One subsystem of SRR9205683.asm1 (Gibbons-Lab/2021_microbiome_course_data), a genome-scale metabolic model of an organism or community that the file does not name: 8 reactions and 7 genes.
The model file names no subsystems; reactions are grouped by the subsystem or pathway that their identifiers have in BiGG, VMH, KEGG or MetaCyc, so a group may be only a fragment of its pathway.

reaction | equation | compartment | EC | gene rule | PMID
Adenylate kinase (d form) | DAMP + DATP <-> 2 DADP | cytosol | - | k141_85_40 | -
ADPglucose diphosphatase | ADPglucose + H2O -> AMP + D-Glucose 1-phosphate + 2 H+ | cytosol | 3.6.1.13, 3.6.1.21, 3.6.1.9 | - | -
3'-Phospho-5'-adenylyl sulfate 3'-phosphohydrolase | H2O + 3'-Phosphoadenylyl sulfate -> Adenosine 5'-phosphosulfate + Phosphate | cytosol | 3.1.3.7 | k141_88_130 | -
Adenylate kinase | CMP + CTP <-> 2 CDP | cytosol | - | k141_85_40 | -
Adenylate kinase | CTP + DCMP <-> CDP + DCDP | cytosol | - | k141_85_40 | -
Nucleoside-diphosphatase (dUDP) | DUDP + H2O -> DUMP + H+ + Phosphate | cytosol | 3.6.1.23 | k141_19_45 | -
Nucleoside-diphosphate kinase (ATP dIDP) | ATP + DIDP; 2'-deoxyinosine-5'-diphosphate(3-) <-> ADP + DITP(4-) | cytosol | 2.7.4.6 | k141_41_9 or k141_85_40 | -
Sulfate adenylyltransferase | ATP + H+ + Sulfate -> Adenosine 5'-phosphosulfate + Diphosphate | cytosol | 2.7.7.4 | k141_88_127 or (k141_88_125 and k141_88_126) | -

Subsystem: Nucleotides